One subsystem of Path2Models BMID000000142671, a genome-scale metabolic model of Bacillus subtilis BEST7613: 15 reactions and 22 genes.
The model assigns no subsystems; reactions are grouped by the KEGG pathway of their KEGG reaction, so a group may be only a fragment of its pathway. Arrows are two-way because the pipeline did not curate directions.

1. 6-phospho-D-gluconate:NADP+ 2-oxidoreductase (decarboxylating), EC 1.1.1.-, 1.1.1.44
   CO(2) + D-ribulose 5-phosphate(2-) + NADPH ⇌ 6-phosphonatooxy-D-gluconate + NADP(+)  (intracellular)
   Genes: BEST7613_3940 or BEST7613_4129 or BEST7613_5624 or BEST7613_7165

2. D-glucose-6-phosphate:NADP+ 1-oxidoreductase, EC 1.1.1.49
   H(+) + 6-O-phosphono-D-glucono-1,5-lactone + NADPH ⇌ NADP(+) + beta-D-glucose 6-phosphate(2-)  (intracellular)
   Genes: BEST7613_2248 or BEST7613_3939

3. Isocitrate:NADP+ oxidoreductase (decarboxylating), EC 1.1.1.42
   CO(2) + 2-oxoglutarate + NADPH ⇌ NADP(+) + isocitrate(3-)  (intracellular)
   Genes: BEST7613_1614 or BEST7613_5230

4. S-adenosylmethioninamine:spermidine 3-aminopropyltransferase, EC 2.5.1.16, 2.5.1.22
   H(+) + 5'-S-methyl-5'-thioadenosine + spermine(4+) ⇌ spermidine(3+) + S-adenosylmethioninaminium  (intracellular)
   Genes: BEST7613_6901

5. S-adenosylmethioninamine:putrescine 3-aminopropyltransferase, EC 2.5.1.16
   H(+) + spermidine(3+) + 5'-S-methyl-5'-thioadenosine ⇌ putrescine + S-adenosylmethioninaminium  (intracellular)
   Genes: BEST7613_6901

6. S-adenosylmethioninamine:cadaverine 3-aminopropyltransferase, EC 2.5.1.16
   H(+) + 5'-S-methyl-5'-thioadenosine + aminopropylcadaverine ⇌ S-adenosylmethioninaminium + cadaverine  (intracellular)
   Genes: BEST7613_6901

7. (5-Glutamyl)-peptide:amino-acid 5-glutamyltransferase, EC 2.3.2.2
   H2O + R-S-Glutathione ⇌ H(+) + R-S-Cysteinylglycine + L-glutamate  (intracellular)
   Genes: BEST7613_3564 or BEST7613_6088 or BEST7613_6758

8. R04951, EC 3.4.11.1, 3.4.11.2, 3.4.11.23, 3.4.13.-
   H2O + R-S-Cysteinylglycine ⇌ S-alkyl-L-cysteine + glycine  (intracellular)
   Genes: BEST7613_4576 or BEST7613_6344

9. gamma-L-glutamyl-L-cysteine:glycine ligase (ADP-forming), EC 6.3.2.3
   H(+) + glutathione + ADP + phosphate ⇌ glycine + ATP + L-gamma-glutamyl-L-cysteinate(1-)  (intracellular)
   Genes: BEST7613_2338

10. L-cysteinylglycine dipeptidase, EC 3.4.11.1, 3.4.11.2, 3.4.11.23, 3.4.13.-, 3.4.13.18, 3.4.13.3
   H2O + L-cysteinylglycine ⇌ glycine + L-cysteine zwitterion  (intracellular)
   Genes: BEST7613_4576 or BEST7613_6344

11. glutathione gamma-glutamylaminopeptidase, EC 2.3.2.2, 3.4.11.4, 3.4.19.13
   H2O + glutathione ⇌ L-cysteinylglycine + L-glutamate  (intracellular)
   Genes: BEST7613_3564 or BEST7613_6088 or BEST7613_6758

12. glutathione:L-amino-acid 5-glutamyltransferase, EC 2.3.2.2
   H(+) + an L-amino acid + glutathione ⇌ 5-L-glutamyl amino acid + L-cysteinylglycine  (intracellular)
   Genes: BEST7613_3564 or BEST7613_6088 or BEST7613_6758

13. 5-oxo-L-proline amidohydrolase (ATP-hydrolysing), EC 3.5.2.9
   2 H2O + ATP + 5-oxo-L-prolinate ⇌ H(+) + ADP + L-glutamate + phosphate  (intracellular)
   Genes: BEST7613_4740

14. RX:glutathione R-transferase, EC 2.5.1.18
   hexyl group + R-S-Glutathione ⇌ glutathione + RX  (intracellular)
   Genes: BEST7613_2714 or BEST7613_4415 or BEST7613_5446

15. glutathione:hydrogen-peroxide oxidoreductase, EC 1.11.1.9
   hydrogen peroxide + 2 glutathione ⇌ glutathione disulfide(2-) + 2 H2O  (intracellular)
   Genes: BEST7613_2703 or BEST7613_3741 or BEST7613_6009

Genes: BEST7613_3940, BEST7613_4129, BEST7613_5624, BEST7613_7165, BEST7613_2248, BEST7613_3939, BEST7613_6901, BEST7613_4576, BEST7613_6344, BEST7613_3564, BEST7613_6088, BEST7613_6758, BEST7613_2703, BEST7613_3741, BEST7613_6009, BEST7613_1614, BEST7613_5230, BEST7613_2338, BEST7613_4740, BEST7613_2714, BEST7613_4415, BEST7613_5446

Subsystem: Glutathione metabolism